# Ribosome - Bifidobacterium animalis subsp. lactis Bl12
KEGG pathway bani03010
Organism: Bifidobacterium animalis subsp. lactis Bl12 (Prokaryotes > Bacteria > Actinomycetota > Bifidobacterium)
Projected from a reference pathway through KEGG orthologs, so not all of it need apply to this organism.
Class: Genetic Information Processing > Translation

Genes
* rpsA (BL12_04930): 30S ribosomal protein S1 [K02945]
* rpsB (BL12_03865): 30S ribosomal protein S2 [K02967]
* rpsC (BL12_01950): 30S ribosomal protein S3 [K02982]
* rpsD (BL12_04720): 30S ribosomal protein S4 [K02986]
* rpsE (BL12_02005): 30S ribosomal protein S5 [K02988]
* rpsF (BL12_07475): 30S ribosomal protein S6 [K02990]
* rpsG (BL12_03095): 30S ribosomal protein S7 [K02992]
* rpsH (BL12_01990): 30S ribosomal protein S8 [K02994]
* rpsI (BL12_01885): 30S ribosomal protein S9 [K02996]
* rpsJ (BL12_01915): 30S ribosomal protein S10 [K02946]
* rpsK (BL12_02045): 30S ribosomal protein S11 [K02948]
* rpsL (BL12_03090): 30S ribosomal protein S12 [K02950]
* rpsM (BL12_02040): 30S ribosomal protein S13 [K02952]
* BL12_01985: type Z 30S ribosomal protein S14 [K02954]
* rpsO (BL12_01620): 30S ribosomal protein S15 [K02956]
* rpsP (BL12_01345): 30S ribosomal protein S16 [K02959]
* rpsQ (BL12_01965): 30S ribosomal protein S17 [K02961]
* rpsR (BL12_07465): 30S ribosomal protein S18 [K02963]
* rpsS (BL12_01940): 30S ribosomal protein S19 [K02965]
* rpsT (BL12_04475): 30S ribosomal protein S20 [K02968]
* rplA (BL12_01565): 50S ribosomal protein L1 [K02863]
* rplB (BL12_01935): 50S ribosomal protein L2 [K02886]
* rplC (BL12_01920): 50S ribosomal protein L3 [K02906]
* rplD (BL12_01925): 50S ribosomal protein L4 [K02926]
* rplE (BL12_01980): 50S ribosomal protein L5 [K02931]
* rplF (BL12_01995): 50S ribosomal protein L6 [K02933]
* rplL (BL12_01760): 50S ribosomal protein L7/L12 [K02935]
* rplI (BL12_07460): 50S ribosomal protein L9 [K02939]
* rplJ (BL12_01755): 50S ribosomal protein L10 [K02864]
* rplK (BL12_01560): 50S ribosomal protein L11 [K02867]
* rplM (BL12_01880): 50S ribosomal protein L13 [K02871]
* rplN (BL12_01970): 50S ribosomal protein L14 [K02874]
* rplO (BL12_02015): 50S ribosomal protein L15 [K02876]
* rplP (BL12_01955): 50S ribosomal protein L16 [K02878]
* rplQ (BL12_02055): 50S ribosomal protein L17 [K02879]
* rplR (BL12_02000): 50S ribosomal protein L18 [K02881]
* rplS (BL12_01480): 50S ribosomal protein L19 [K02884]
* rplT (BL12_05795): 50S ribosomal protein L20 [K02887]
* rplU (BL12_01520): 50S ribosomal protein L21 [K02888]
* rplV (BL12_01945): 50S ribosomal protein L22 [K02890]
* rplW (BL12_01930): 50S ribosomal protein L23 [K02892]
* rplX (BL12_01975): 50S ribosomal protein L24 [K02895]
* BL12_04490: 50S ribosomal protein L25/general stress protein Ctc [K02897]
* rpmA (BL12_01525): 50S ribosomal protein L27 [K02899]
* rpmB (BL12_01305): 50S ribosomal protein L28 [K02902]
* rpmC (BL12_01960): 50S ribosomal protein L29 [K02904]
* rpmD (BL12_02010): 50S ribosomal protein L30 [K02907]
* rpmE (BL12_02570): 50S ribosomal protein L31 [K02909]
* rpmE (BL12_02635): 50S ribosomal protein L31 [K02909]
* rpmF (BL12_01400): 50S ribosomal protein L32 [K02911]
* rpmG (BL12_01825): 50S ribosomal protein L33 [K02913]
* rpmH (BL12_08110): 50S ribosomal protein L34 [K02914]
* rpmI (BL12_05800): 50S ribosomal protein L35 [K02916]
* rpmJ (BL12_02035): 50S ribosomal protein L36 [K02919]
* BL12_06415: 16S ribosomal RNA [K01977]
* BL12_07515: 16S ribosomal RNA [K01977]
* BL12_07865: 16S ribosomal RNA [K01977]
* BL12_07895: 16S ribosomal RNA [K01977]
* BL12_06410: 23S ribosomal RNA [K01980]
* BL12_07510: 23S ribosomal RNA [K01980]
* BL12_07860: 23S ribosomal RNA [K01980]
* BL12_07890: 23S ribosomal RNA [K01980]
* rrf (BL12_06405): 5S ribosomal RNA [K01985]
* rrf (BL12_07505): 5S ribosomal RNA [K01985]
* rrf (BL12_07855): 5S ribosomal RNA [K01985]
* rrf (BL12_07885): 5S ribosomal RNA [K01985]
